Glyoxylate and dicarboxylate metabolism in Brevundimonas vesicularis
Subsystem of 41276.4 (emmamglass/ProbioticsAndWomensHealth), a genome-scale metabolic model of Brevundimonas vesicularis. It holds 11 reactions and 24 genes.
The model file names no subsystems; reactions are grouped by the subsystem or pathway that their identifiers have in BiGG, VMH, KEGG or MetaCyc, so a group may be only a fragment of its pathway.
The model names genes by KEGG entries, such as bvc:CEP68_11710. These are probably homologs, not this organism's own genes.

reaction | equation | compartment | EC | gene rule | PMID
rxn01453_c: (R)-3-Hydroxybutanoyl-CoA:NADP+ oxidoreductase | (R)-3-Hydroxybutanoyl-CoA + NADP ⇌ NADPH + H+ + Acetoacetyl-CoA | cytosol | 1.1.1.36 | bvc:CEP68_11710 | -
rxn19763_c: Aminomethyltransferase | NAD + Glycine + Tetrahydrofolate ⇌ NADH + CO2 + NH3 + 5-10-Methylenetetrahydrofolate | cytosol | 1.4.4.2, 1.8.1.4, 2.1.2.10 | bvc:CEP68_13285 or kol:Kole_1390 or bvc:CEP68_13290 or tos:Theos_2095 or brg:A4249_09345 or bvc:CEP68_07945 or bvc:CEP68_13295 or bvc:CEP68_16230 or bvc:CEP68_07275 or bvc:CEP68_05960 or npe:Natpe_0431 | -
rxn35247_c: Phosphoglycolate Phosphatase, Glyoxysomal | 2-Phosphoglycolate + H2O → Glycolate + Phosphate | cytosol | 3.1.3.18 | bvc:CEP68_14940 or bme:BMEII0327 | -
rxn34300_c: Glycolate dehydrogenase (NAD) | NAD + Glycolate ⇌ NADH + Glyoxalate + H+ | cytosol | 1.1.1.26, 1.1.1.29, 1.1.99.14 | bvc:CEP68_06515 | -
rxn18964_c: 2-Keto-4-Hydroxyglutaric Aldolase | 4-Hydroxy-2-oxoglutarate ⇌ Glyoxalate + Pyruvate | cytosol | 4.1.3.16, 4.1.3.42 | bvc:CEP68_04785 | -
rxn38159_c: ICL | D-threo-Isocitric acid ⇌ Succinate + Glyoxalate | cytosol | 4.1.3.1 | bvc:CEP68_02935 | -
rxn31381_c: CAT | 2 H2O2 → 2 H2O + O2 | cytosol | 1.11.1.21, 1.11.1.6 | sls:SLINC_6932 or bvc:CEP68_03460 or hda:BB347_06100 | -
rxn34248_c: Oxalate Decarboxylase | Oxalate + H+ → CO2 + Formate | cytosol | 4.1.1.2 | rpt:Rpal_1526 | -
rxn33328_c: Nad+ Oxidoreductase | NAD + Formate → NADH + CO2 | cytosol | 1.17.1.9, 1.2.1.2 | msr:AU15_04705 | -
rxn30763_c: (3R)-3-Hydroxybutanoyl-CoA hydro-lyase | (R)-3-Hydroxybutanoyl-CoA ⇌ H2O + Crotonyl-CoA | cytosol | 4.2.1.55 | brg:A4249_02220 | -
rxn16825_c: (2S)-ethylmalonyl-CoA epimerase | Ethylmalonyl-CoA ⇌ (2R)-ethylmalonyl-CoA | cytosol | 5.1.99.1 | bvc:CEP68_13120 | -